Aminoacyl-tRNA biosynthesis in Gardnerella vaginalis
Subsystem of 2702.94 (emmamglass/Gardnerella_Pangenome), a genome-scale metabolic model of Gardnerella vaginalis. It holds 22 reactions and 24 genes.
The model file names no subsystems; reactions are grouped by the subsystem or pathway that their identifiers have in BiGG, VMH, KEGG or MetaCyc, so a group may be only a fragment of its pathway.
The model names genes by KEGG entries, such as bpsc:BBPC_0799. These are probably homologs, not this organism's own genes.

1. Alanine---Trna Ligase (rxn34556_c), EC 6.1.1.7
   L-Alanine + tRNA(Ala) + ATP <=> L-Alanyl-tRNA + PPi + AMP + H+  (cytosol)
   Genes: bpsc:BBPC_0799

2. Isoleucyl-tRNA synthetase (rxn30401_c), EC 6.1.1.5
   tRNA(Ile) + ATP + L-Isoleucine <=> L-Isoleucyl-tRNA(Ile) + PPi + AMP + H+  (cytosol)
   Genes: pdo:PSDT_1196

3. L-Tyrosine:tRNA(Tyr) ligase (AMP-forming) (rxn30167_c), EC 6.1.1.1
   L-Tyrosine + tRNA(Tyr) + ATP <=> L-Tyrosyl-tRNA(Tyr) + PPi + AMP + H+  (cytosol)
   Genes: mbc:MYB_02065 or sij:SCIP_0959

4. L-Valine:tRNAVal ligase (AMP-forming) (rxn35534_c), EC 6.1.1.9
   tRNA(Val) + ATP + L-Valine <=> L-Valyl-tRNA(Val) + PPi + AMP + H+  (cytosol)
   Genes: pdo:PSDT_0226

5. L-Proline:tRNA(Pro) ligase (AMP-forming) (rxn06445_c), EC 6.1.1.15
   tRNA(Pro) + L-Proline + ATP <=> L-Prolyl-tRNA(Pro) + PPi + AMP + 2 H+  (cytosol)
   Genes: sij:SCIP_0459

6. L-Threonine:tRNA(Thr) ligase (AMP-forming) (rxn30166_c), EC 6.1.1.3
   tRNA(Thr) + ATP + L-Threonine <=> L-Threonyl-tRNA(Thr) + PPi + AMP + 2 H+  (cytosol)
   Genes: bgx:ESN35_05415

7. L-Serine:tRNA(Ser) ligase (AMP-forming) (rxn06446_c), EC 6.1.1.11
   tRNA(Ser) + ATP + L-Serine <=> L-Seryl-tRNA(Ser) + PPi + AMP + 2 H+  (cytosol)
   Genes: gvh:HMPREF9231_1142

8. Histidyl-tRNA synthetase (rxn30394_c), EC 6.1.1.21
   L-Histidine + tRNA(His) + ATP <=> L-Histidyl-tRNA(His) + PPi + AMP + H+  (cytosol)
   Genes: btp:D805_1121

9. L-Tryptophan -tRNA(Trp) ligase (AMP-forming) (rxn30443_c), EC 6.1.1.2
   L-Tryptophan + tRNA(Trp) + ATP <=> L-Tryptophanyl-tRNA(Trp) + PPi + AMP + H+  (cytosol)
   Genes: blo:BL0600

10. L-Leucine:tRNA(Leu) ligase (AMP-forming) (rxn30168_c), EC 6.1.1.4
   tRNA(Leu) + ATP + L-Leucine <=> L-Leucyl-tRNA + PPi + AMP + H+  (cytosol)
   Genes: btp:D805_1720

11. Aspartyl-tRNA synthetase (rxn30161_c), EC 6.1.1.12, 6.1.1.23
   tRNA(Asp) + ATP + L-Aspartate <=> L-Aspartyl-tRNA(Asp) + PPi + AMP + H+  (cytosol)
   Genes: sna:Snas_2521 or sij:SCIP_0748

12. L-Lysine:tRNALys ligase (AMP-forming) (rxn30164_c), EC 6.1.1.6
   tRNA(Lys) + ATP + L-Lysine <=> L-Lysyl-tRNA + PPi + AMP  (cytosol)
   Genes: pdo:PSDT_1145 or psim:KR76_02480

13. Arginyl-tRNA synthetase (rxn30352_c), EC 6.1.1.19
   tRNA(Arg) + ATP + L-Arginine <=> L-Arginyl-tRNA + PPi + AMP + H+  (cytosol)
   Genes: bado:BBMN23_1526

14. L-Cysteine:tRNA(Cys) ligase (AMP-forming) (rxn06435_c), EC 6.1.1.16
   tRNA(Cys) + ATP + L-Cysteine <=> L-Cysteinyl-tRNA(Cys) + PPi + AMP + H+  (cytosol)
   Genes: pdo:PSDT_0363

15. L-Methionine:tRNAMet ligase (AMP-forming) (rxn30165_c), EC 6.1.1.10
   tRNA(Met) + ATP + L-Methionine <=> PPi + AMP + H+ + L-Methionyl-tRNA  (cytosol)
   Genes: sij:SCIP_1411

16. L-Methionine:tRNAMet ligase (AMP-forming) (rxn06443_c), EC 6.1.1.10
   tRNA(Met) + ATP + L-Methionine <=> L-Methionyl-tRNA + PPi + AMP + H+  (cytosol)

17. L-Phenylalanine:tRNA(Ala) ligase (AMP-forming) (rxn30163_c), EC 6.1.1.20
   tRNA(Phe) + ATP + L-Phenylalanine <=> L-Phenylalanyl-tRNA(Phe) + PPi + AMP + H+  (cytosol)
   Genes: bgx:ESN35_07020 or pdo:PSDT_0510

18. Glycine:tRNA(Gly) ligase (AMP-forming) (rxn35213_c), EC 6.1.1.14
   tRNA(Gly) + ATP + Glycine <=> Glycyl-tRNA(Gly) + PPi + AMP + H+  (cytosol)
   Genes: sij:SCIP_0307

19. L-Asparagine:tRNA(Asn) ligase (AMP-forming) (rxn06434_c), EC 6.1.1.22
   tRNA(Asn) + ATP + L-Asparagine <=> Asn-tRNA(Asn) + PPi + AMP + H+  (cytosol)

20. Asp-tRNA(Asn):L-glutamine amido-ligase (ADP-forming) (rxn11595_c), EC 6.3.5.6
   Asn-tRNA(Asn) + ADP + Phosphate + L-Glutamate + 2 H+ <=> Asp-tRNA(Asn) + H2O + ATP + L-Glutamine  (cytosol)
   Genes: bsca:BBSC_0289 or gvg:HMPREF0421_20065 or pdo:PSDT_1031

21. Glu-Trna(Gln):L-Glutamine Amido-Ligase(Adp-Forming) (rxn10534_c), EC 6.3.5.7
   Glu-tRNA(Gln) + H2O + ATP + L-Glutamine <=> Gln-tRNA(Gln) + ADP + Phosphate + L-Glutamate + H+  (cytosol)
   Genes: bsca:BBSC_0289 or gvg:HMPREF0421_20065 or pdo:PSDT_1031

22. Glutamate-Trna Ligase (Glutamyl-Trna Synthetase) (Glurs), Putative (rxn31244_c), EC 6.1.1.24
   ATP + L-Glutamate + tRNA(Gln) <=> PPi + AMP + Glu-tRNA(Gln)  (cytosol)